Pathway: Biosynthesis of secondary metabolites - Tepidiforma bonchosmolovskayae (part 1 of 2)
KEGG pathway tbh01110
Organism: Tepidiforma bonchosmolovskayae (Prokaryotes > Bacteria > Chloroflexota > Tepidiforma)
Genes are placed on KEGG's reference pathway by orthology. The organism may not use every step.
Class: Pathway map

## Valine/isoleucine biosynthesis, pyruvate => valine / 2-oxobutanoate => isoleucine (module M00019, complete in this genome)
1. Pyruvate <=> (S)-2-Acetolactate. (S)-2-Acetolactate + CO2 <=> 2 Pyruvate (R00226, EC 2.2.1.6). Catalysed by acetolactate synthase I/II/III large subunit: Tbon_01175, ilvB (Tbon_02750); acetolactate synthase I/III small subunit: ilvN (Tbon_02745).
2. (S)-2-Acetolactate <=> 3-Hydroxy-3-methyl-2-oxobutanoic acid (R05071, EC 1.1.1.86). Catalysed by ketol-acid reductoisomerase: ilvC (Tbon_12750).
3. 3-Hydroxy-3-methyl-2-oxobutanoic acid <=> (R)-2,3-Dihydroxy-3-methylbutanoate. (R)-2,3-Dihydroxy-3-methylbutanoate + NADP+ <=> 3-Hydroxy-3-methyl-2-oxobutanoic acid + NADPH + H+ (R04440, EC 1.1.1.86). Catalysed by ketol-acid reductoisomerase: ilvC.
Alternative to steps 2-3: (S)-2-Acetolactate => (R)-2,3-Dihydroxy-3-methylbutanoate. (R)-2,3-Dihydroxy-3-methylbutanoate + NADP+ <=> (S)-2-Acetolactate + NADPH + H+ (R04439, EC 1.1.1.86). Catalysed by ketol-acid reductoisomerase: ilvC.
4. (R)-2,3-Dihydroxy-3-methylbutanoate <=> 3-Methyl-2-oxobutanoic acid. (R)-2,3-Dihydroxy-3-methylbutanoate <=> 3-Methyl-2-oxobutanoic acid + H2O (R04441, EC 4.2.1.9). Catalysed by dihydroxy-acid dehydratase: ilvD (Tbon_01095).
5. 3-Methyl-2-oxobutanoic acid <=> L-Valine. L-Valine + 2-Oxoglutarate <=> 3-Methyl-2-oxobutanoic acid + L-Glutamate (R01214, EC 2.6.1.42). Catalysed by branched-chain amino acid aminotransferase: Tbon_00525.
6. New starting compound: 2-Oxobutanoate <=> (S)-2-Aceto-2-hydroxybutanoate. Pyruvate + 2-Oxobutanoate <=> (S)-2-Aceto-2-hydroxybutanoate + CO2 (R08648, EC 2.2.1.6). Catalysed by acetolactate synthase I/II/III large subunit: Tbon_01175, ilvB; acetolactate synthase I/III small subunit: ilvN.
7. (S)-2-Aceto-2-hydroxybutanoate <=> (R)-3-Hydroxy-3-methyl-2-oxopentanoate (R05069, EC 1.1.1.86). Catalysed by ketol-acid reductoisomerase: ilvC.
8. (R)-3-Hydroxy-3-methyl-2-oxopentanoate <=> (R)-2,3-Dihydroxy-3-methylpentanoate. (R)-2,3-Dihydroxy-3-methylpentanoate + NADP+ <=> (R)-3-Hydroxy-3-methyl-2-oxopentanoate + NADPH + H+ (R05068, EC 1.1.1.86). Catalysed by ketol-acid reductoisomerase: ilvC.
9. (R)-2,3-Dihydroxy-3-methylpentanoate <=> (S)-3-Methyl-2-oxopentanoic acid. (R)-2,3-Dihydroxy-3-methylpentanoate <=> (S)-3-Methyl-2-oxopentanoic acid + H2O (R05070, EC 4.2.1.9). Catalysed by dihydroxy-acid dehydratase: ilvD.
10. (S)-3-Methyl-2-oxopentanoic acid <=> L-Isoleucine. L-Isoleucine + 2-Oxoglutarate <=> (S)-3-Methyl-2-oxopentanoic acid + L-Glutamate (R02199, EC 2.6.1.42). Catalysed by branched-chain amino acid aminotransferase: Tbon_00525.

## Histidine biosynthesis, PRPP => histidine (module M00026, complete in this genome)
1. 5-Phospho-alpha-D-ribose 1-diphosphate <=> 1-(5-Phospho-D-ribosyl)-ATP. 1-(5-Phospho-D-ribosyl)-ATP + Diphosphate <=> ATP + 5-Phospho-alpha-D-ribose 1-diphosphate (R01071, EC 2.4.2.17). Catalysed by ATP phosphoribosyltransferase: Tbon_12390.
2. 1-(5-Phospho-D-ribosyl)-ATP <=> Phosphoribosyl-AMP. 1-(5-Phospho-D-ribosyl)-ATP + H2O <=> Phosphoribosyl-AMP + Diphosphate (R04035, EC 3.6.1.31). Catalysed by phosphoribosyl-ATP pyrophosphohydrolase: hisE (Tbon_12385).
3. Phosphoribosyl-AMP <=> 5-(5-Phospho-D-ribosylaminoformimino)-1-(5-phosphoribosyl)-imidazole-4-carboxamide. Phosphoribosyl-AMP + H2O <=> 5-(5-Phospho-D-ribosylaminoformimino)-1-(5-phosphoribosyl)-imidazole-4-carboxamide (R04037, EC 3.5.4.19). Catalysed by phosphoribosyl-AMP cyclohydrolase: hisI (Tbon_09990).
4. 5-(5-Phospho-D-ribosylaminoformimino)-1-(5-phosphoribosyl)-imidazole-4-carboxamide <=> N-(5'-Phospho-D-1'-ribulosylformimino)-5-amino-1-(5''-phospho-D-ribosyl)-4-imidazolecarboxamide (R04640, EC 5.3.1.16). Catalysed by phosphoribosylformimino-5-aminoimidazole carboxamide ribotide isomerase: hisA (Tbon_09980).
5. N-(5'-Phospho-D-1'-ribulosylformimino)-5-amino-1-(5''-phospho-D-ribosyl)-4-imidazolecarboxamide <=> D-erythro-1-(Imidazol-4-yl)glycerol 3-phosphate. N-(5'-Phospho-D-1'-ribulosylformimino)-5-amino-1-(5''-phospho-D-ribosyl)-4-imidazolecarboxamide + L-Glutamine <=> D-erythro-1-(Imidazol-4-yl)glycerol 3-phosphate + 1-(5'-Phosphoribosyl)-5-amino-4-imidazolecarboxamide + L-Glutamate (R04558, EC 4.3.2.10). Catalysed by imidazole glycerol-phosphate synthase subunit HisF: hisF (Tbon_09985); imidazole glycerol-phosphate synthase subunit HisH: hisH (Tbon_09975).
6. D-erythro-1-(Imidazol-4-yl)glycerol 3-phosphate <=> 3-(Imidazol-4-yl)-2-oxopropyl phosphate. D-erythro-1-(Imidazol-4-yl)glycerol 3-phosphate <=> 3-(Imidazol-4-yl)-2-oxopropyl phosphate + H2O (R03457, EC 4.2.1.19). Catalysed by imidazoleglycerol-phosphate dehydratase: hisB (Tbon_12410).
7. 3-(Imidazol-4-yl)-2-oxopropyl phosphate <=> L-Histidinol phosphate. L-Histidinol phosphate + 2-Oxoglutarate <=> 3-(Imidazol-4-yl)-2-oxopropyl phosphate + L-Glutamate (R03243, EC 2.6.1.9). Catalysed by histidinol-phosphate aminotransferase: hisC (Tbon_12405).
8. L-Histidinol phosphate <=> L-Histidinol. L-Histidinol phosphate + H2O <=> L-Histidinol + Orthophosphate (R03013, EC 3.1.3.15). Catalysed by histidinol-phosphatase: Tbon_11295.
9. L-Histidinol <=> L-Histidinal. L-Histidinol + NAD+ <=> L-Histidinal + NADH + H+ (R03012, EC 1.1.1.23). Catalysed by histidinol dehydrogenase: hisD (Tbon_12400).
10. L-Histidinal <=> L-Histidine. L-Histidinal + H2O + NAD+ <=> L-Histidine + NADH + H+ (R01163, EC 1.1.1.23). Catalysed by histidinol dehydrogenase: hisD.

## Riboflavin biosynthesis, plants and bacteria, GTP => riboflavin/FMN/FAD (module M00125, complete in this genome)
1. GTP <=> 2,5-Diamino-6-(5-phospho-D-ribosylamino)pyrimidin-4(3H)-one. GTP + 4 H2O <=> Formate + 2,5-Diamino-6-(5-phospho-D-ribosylamino)pyrimidin-4(3H)-one + 2 Orthophosphate (R00425, EC 3.5.4.25). Catalysed by 3,4-dihydroxy 2-butanone 4-phosphate synthase / GTP cyclohydrolase II: Tbon_10260.
2. 2,5-Diamino-6-(5-phospho-D-ribosylamino)pyrimidin-4(3H)-one <=> 5-Amino-6-(5'-phosphoribosylamino)uracil. 2,5-Diamino-6-(5-phospho-D-ribosylamino)pyrimidin-4(3H)-one + H2O <=> 5-Amino-6-(5'-phosphoribosylamino)uracil + Ammonia (R03459, EC 3.5.4.26). Catalysed by diaminohydroxyphosphoribosylaminopyrimidine deaminase / 5-amino-6-(5-phosphoribosylamino)uracil reductase: ribD (Tbon_09725).
3. 5-Amino-6-(5'-phosphoribosylamino)uracil <=> 5-Amino-6-(5'-phospho-D-ribitylamino)uracil. 5-Amino-6-(5'-phospho-D-ribitylamino)uracil + NADP+ <=> 5-Amino-6-(5'-phosphoribosylamino)uracil + NADPH + H+ (R03458, EC 1.1.1.193). Catalysed by diaminohydroxyphosphoribosylaminopyrimidine deaminase / 5-amino-6-(5-phosphoribosylamino)uracil reductase: ribD.
4. 5-Amino-6-(5'-phospho-D-ribitylamino)uracil <=> 5-Amino-6-(1-D-ribitylamino)uracil. 5-Amino-6-(5'-phospho-D-ribitylamino)uracil + H2O <=> 5-Amino-6-(1-D-ribitylamino)uracil + Orthophosphate (R07280, EC 3.1.3.104). Catalysed by FMN hydrolase / 5-amino-6-(5-phospho-D-ribitylamino)uracil phosphatase: Tbon_07140, Tbon_10860.
5. New starting compound: D-Ribulose 5-phosphate <=> L-3,4-Dihydroxybutan-2-one 4-phosphate. D-Ribulose 5-phosphate <=> L-3,4-Dihydroxybutan-2-one 4-phosphate + Formate (R07281, EC 4.1.99.12). Catalysed by 3,4-dihydroxy 2-butanone 4-phosphate synthase / GTP cyclohydrolase II: Tbon_10260.
6. 5-Amino-6-(1-D-ribitylamino)uracil + L-3,4-Dihydroxybutan-2-one 4-phosphate <=> 6,7-Dimethyl-8-(D-ribityl)lumazine. 5-Amino-6-(1-D-ribitylamino)uracil + L-3,4-Dihydroxybutan-2-one 4-phosphate <=> 6,7-Dimethyl-8-(D-ribityl)lumazine + 2 H2O + Orthophosphate (R04457, EC 2.5.1.78). Catalysed by 6,7-dimethyl-8-ribityllumazine synthase: Tbon_10255.
7. 6,7-Dimethyl-8-(D-ribityl)lumazine <=> Riboflavin. 2 6,7-Dimethyl-8-(D-ribityl)lumazine <=> Riboflavin + 5-Amino-6-(1-D-ribitylamino)uracil (R00066, EC 2.5.1.9). Catalysed by riboflavin synthase: Tbon_10265.
8. Riboflavin <=> FMN. ATP + Riboflavin <=> ADP + FMN (R00549, EC 2.7.1.26). Catalysed by riboflavin kinase / FMN adenylyltransferase: ribF (Tbon_01660).
9. FMN <=> FAD. ATP + FMN <=> Diphosphate + FAD (R00161, EC 2.7.7.2). Catalysed by riboflavin kinase / FMN adenylyltransferase: ribF.

## Lysine biosynthesis, DAP aminotransferase pathway, aspartate => lysine (module M00527, complete in this genome)
1. L-Aspartate <=> 4-Phospho-L-aspartate. ATP + L-Aspartate <=> ADP + 4-Phospho-L-aspartate (R00480, EC 2.7.2.4). Catalysed by aspartate kinase: Tbon_05755.
2. 4-Phospho-L-aspartate <=> L-Aspartate 4-semialdehyde. L-Aspartate 4-semialdehyde + Orthophosphate + NADP+ <=> 4-Phospho-L-aspartate + NADPH + H+ (R02291, EC 1.2.1.11). Catalysed by aspartate-semialdehyde dehydrogenase: Tbon_13620.
3. L-Aspartate 4-semialdehyde <=> (2S,4S)-4-Hydroxy-2,3,4,5-tetrahydrodipicolinate. L-Aspartate 4-semialdehyde + Pyruvate <=> (2S,4S)-4-Hydroxy-2,3,4,5-tetrahydrodipicolinate + H2O (R10147, EC 4.3.3.7). Catalysed by 4-hydroxy-tetrahydrodipicolinate synthase: dapA (Tbon_03950).
4. (2S,4S)-4-Hydroxy-2,3,4,5-tetrahydrodipicolinate <=> 2,3,4,5-Tetrahydrodipicolinate. 2,3,4,5-Tetrahydrodipicolinate + NAD+ + H2O <=> (2S,4S)-4-Hydroxy-2,3,4,5-tetrahydrodipicolinate + NADH + H+ (R04198, EC 1.17.1.8). Catalysed by 4-hydroxy-tetrahydrodipicolinate reductase: Tbon_05185. Alternatively: 2,3,4,5-Tetrahydrodipicolinate + NADP+ + H2O <=> (2S,4S)-4-Hydroxy-2,3,4,5-tetrahydrodipicolinate + NADPH + H+ (R04199, EC 1.17.1.8). Catalysed by 4-hydroxy-tetrahydrodipicolinate reductase: Tbon_05185.
5. 2,3,4,5-Tetrahydrodipicolinate <=> LL-2,6-Diaminoheptanedioate. LL-2,6-Diaminoheptanedioate + 2-Oxoglutarate <=> 2,3,4,5-Tetrahydrodipicolinate + L-Glutamate + H2O (R07613, EC 2.6.1.83). Catalysed by LL-diaminopimelate aminotransferase: Tbon_11530.
6. LL-2,6-Diaminoheptanedioate <=> meso-2,6-Diaminoheptanedioate (R02735, EC 5.1.1.7). Catalysed by diaminopimelate epimerase: Tbon_11525.
7. meso-2,6-Diaminoheptanedioate <=> L-Lysine. meso-2,6-Diaminoheptanedioate <=> L-Lysine + CO2 (R00451, EC 4.1.1.20). Catalysed by diaminopimelate decarboxylase: lysA (Tbon_05955).

## Shikimate pathway, phosphoenolpyruvate + erythrose-4P => chorismate (module M00022, complete in this genome)
1. Phosphoenolpyruvate + D-Erythrose 4-phosphate <=> 2-Dehydro-3-deoxy-D-arabino-heptonate 7-phosphate. Phosphoenolpyruvate + D-Erythrose 4-phosphate + H2O <=> 2-Dehydro-3-deoxy-D-arabino-heptonate 7-phosphate + Orthophosphate (R01826, EC 2.5.1.54). Catalysed by 3-deoxy-7-phosphoheptulonate synthase: aroF (Tbon_02780), Tbon_11195.
2. 2-Dehydro-3-deoxy-D-arabino-heptonate 7-phosphate <=> 3-Dehydroquinate. 2-Dehydro-3-deoxy-D-arabino-heptonate 7-phosphate <=> 3-Dehydroquinate + Orthophosphate (R03083, EC 4.2.3.4). Catalysed by shikimate kinase / 3-dehydroquinate synthase: aroB (Tbon_10965).
3. 3-Dehydroquinate <=> 3-Dehydroshikimate. 3-Dehydroquinate <=> 3-Dehydroshikimate + H2O (R03084, EC 4.2.1.10). Catalysed by 3-dehydroquinate dehydratase II: aroQ (Tbon_10900).
4. 3-Dehydroshikimate <=> Shikimate. Shikimate + NADP+ <=> 3-Dehydroshikimate + NADPH + H+ (R02413, EC 1.1.1.25). Catalysed by shikimate dehydrogenase: Tbon_10950.
5. Shikimate <=> Shikimate 3-phosphate. ATP + Shikimate <=> ADP + Shikimate 3-phosphate (R02412, EC 2.7.1.71). Catalysed by shikimate kinase / 3-dehydroquinate synthase: aroB.
6. Shikimate 3-phosphate <=> 5-O-(1-Carboxyvinyl)-3-phosphoshikimate. Phosphoenolpyruvate + Shikimate 3-phosphate <=> Orthophosphate + 5-O-(1-Carboxyvinyl)-3-phosphoshikimate (R03460, EC 2.5.1.19). Catalysed by 3-phosphoshikimate 1-carboxyvinyltransferase: aroA (Tbon_00715).
7. 5-O-(1-Carboxyvinyl)-3-phosphoshikimate <=> Chorismate. 5-O-(1-Carboxyvinyl)-3-phosphoshikimate <=> Chorismate + Orthophosphate (R01714, EC 4.2.3.5). Catalysed by chorismate synthase: aroC (Tbon_10960).

## Threonine biosynthesis, aspartate => homoserine => threonine (module M00018, complete in this genome)
1. L-Aspartate <=> 4-Phospho-L-aspartate. Reaction R00480 (Tbon_05755), as in step 1 of module M00527.
2. 4-Phospho-L-aspartate <=> L-Aspartate 4-semialdehyde. Reaction R02291 (Tbon_13620), as in step 2 of module M00527.
3. L-Aspartate 4-semialdehyde <=> L-Homoserine. L-Homoserine + NAD+ <=> L-Aspartate 4-semialdehyde + NADH + H+ (R01773, EC 1.1.1.3). Catalysed by homoserine dehydrogenase: Tbon_04510. Alternatively: L-Homoserine + NADP+ <=> L-Aspartate 4-semialdehyde + NADPH + H+ (R01775, EC 1.1.1.3). Catalysed by homoserine dehydrogenase: Tbon_04510.
4. L-Homoserine <=> O-Phospho-L-homoserine. ATP + L-Homoserine <=> ADP + O-Phospho-L-homoserine (R01771, EC 2.7.1.39). Catalysed by homoserine kinase: thrB (Tbon_09750).
5. O-Phospho-L-homoserine <=> L-Threonine. O-Phospho-L-homoserine + H2O <=> L-Threonine + Orthophosphate (R01466, EC 4.2.3.1). Catalysed by threonine synthase: Tbon_00400, Tbon_04500.

## Lycopene biosynthesis, geranylgeranyl-PP => lycopene (module M00097, complete in this genome)
1. Geranylgeranyl diphosphate <=> Prephytoene diphosphate. 2 Geranylgeranyl diphosphate <=> Diphosphate + Prephytoene diphosphate (R02065, EC 2.5.1.32). Catalysed by 15-cis-phytoene synthase: Tbon_10820.
2. Prephytoene diphosphate <=> 15-cis-Phytoene. Prephytoene diphosphate <=> Diphosphate + 15-cis-Phytoene (R04218, EC 2.5.1.32). Catalysed by 15-cis-phytoene synthase: Tbon_10820.
3. 15-cis-Phytoene <=> 15,9'-dicis-Phytofluene. Reaction R09653. No gene is listed for this step.
4. 15,9'-dicis-Phytofluene <=> 9,15,9'-tricis-zeta-Carotene. Reaction R09654. No gene is listed for this step.
5. 9,15,9'-tricis-zeta-Carotene <=> 9,9'-dicis-zeta-Carotene. Reaction R09655. No gene is listed for this step.
6. 9,9'-dicis-zeta-Carotene <=> 7,9,9'-tricis-Neurosporene. Reaction R09656. No gene is listed for this step.
7. 7,9,9'-tricis-Neurosporene <=> 7,9,7',9'-tetracis-Lycopene. Reaction R09658. No gene is listed for this step.
8. 7,9,7',9'-tetracis-Lycopene <=> Lycopene. Reaction R07512. No gene is listed for this step.
9. From the product of step 2: 15-cis-Phytoene <=> all-trans-Phytofluene. 15-cis-Phytoene + Acceptor <=> all-trans-Phytofluene + Reduced acceptor (R09692, EC 1.3.99.28, 1.3.99.29, 1.3.99.31). Catalysed by phytoene desaturase: Tbon_10815.
10. all-trans-Phytofluene <=> all-trans-zeta-Carotene. all-trans-Phytofluene + Acceptor <=> all-trans-zeta-Carotene + Reduced acceptor (R04787, EC 1.3.99.28, 1.3.99.29, 1.3.99.31). Catalysed by phytoene desaturase: Tbon_10815.
11. all-trans-zeta-Carotene <=> all-trans-Neurosporene. all-trans-zeta-Carotene + Reduced acceptor + Oxygen <=> all-trans-Neurosporene + 2 H2O + Acceptor (R04798, EC 1.3.99.26, 1.3.99.28, 1.3.99.31). Catalysed by phytoene desaturase: Tbon_10815.
12. all-trans-Neurosporene <=> Lycopene. all-trans-Neurosporene + Reduced acceptor + Oxygen <=> Lycopene + Acceptor + 2 H2O (R04800, EC 1.3.99.26, 1.3.99.31). Catalysed by phytoene desaturase: Tbon_10815.

## Pantothenate biosynthesis, valine/L-aspartate => pantothenate (module M00119, complete in this genome)
1. L-Valine <=> 3-Methyl-2-oxobutanoic acid. Reaction R01214 (Tbon_00525), as in step 5 of module M00019.
2. 3-Methyl-2-oxobutanoic acid <=> 2-Dehydropantoate. 5,10-Methylenetetrahydrofolate + 3-Methyl-2-oxobutanoic acid + H2O <=> Tetrahydrofolate + 2-Dehydropantoate (R01226, EC 2.1.2.11). Catalysed by 3-methyl-2-oxobutanoate hydroxymethyltransferase: panB (Tbon_06005).
3. 2-Dehydropantoate <=> (R)-Pantoate. (R)-Pantoate + NADP+ <=> 2-Dehydropantoate + NADPH + H+ (R02472, EC 1.1.1.169). Catalysed by 2-dehydropantoate 2-reductase: Tbon_00740, Tbon_09055.
4. New starting compound: L-Aspartate <=> beta-Alanine. L-Aspartate <=> beta-Alanine + CO2 (R00489, EC 4.1.1.11). Catalysed by aspartate 1-decarboxylase: Tbon_06010.
5. (R)-Pantoate + beta-Alanine <=> Pantothenate. ATP + (R)-Pantoate + beta-Alanine <=> AMP + Diphosphate + Pantothenate (R02473, EC 6.3.2.1). Catalysed by pantoate--beta-alanine ligase: Tbon_06000.

## Leucine biosynthesis, 2-oxoisovalerate => 2-oxoisocaproate (module M00432, complete in this genome)
1. 3-Methyl-2-oxobutanoic acid + Acetyl-CoA <=> alpha-Isopropylmalate. alpha-Isopropylmalate + CoA <=> Acetyl-CoA + 3-Methyl-2-oxobutanoic acid + H2O (R01213, EC 2.3.3.13). Catalysed by 2-isopropylmalate synthase: Tbon_04710, Tbon_08175.
2. alpha-Isopropylmalate <=> (2R,3S)-3-Isopropylmalate. alpha-Isopropylmalate <=> 2-Isopropylmaleate + H2O (R03968, EC 4.2.1.33). Catalysed by 3-isopropylmalate/(R)-2-methylmalate dehydratase large subunit: leuC (Tbon_03355); 3-isopropylmalate/(R)-2-methylmalate dehydratase small subunit: leuD (Tbon_03360). Then: (2R,3S)-3-Isopropylmalate <=> 2-Isopropylmaleate + H2O (R04001, EC 4.2.1.33). Catalysed by 3-isopropylmalate/(R)-2-methylmalate dehydratase large subunit: leuC; 3-isopropylmalate/(R)-2-methylmalate dehydratase small subunit: leuD.
3. (2R,3S)-3-Isopropylmalate => 4-Methyl-2-oxopentanoate. (2R,3S)-3-Isopropylmalate + NAD+ <=> (2S)-2-Isopropyl-3-oxosuccinate + NADH + H+ (R04426, EC 1.1.1.85). Catalysed by 3-isopropylmalate dehydrogenase: leuB (Tbon_03380). Then: 4-Methyl-2-oxopentanoate + CO2 <=> (2S)-2-Isopropyl-3-oxosuccinate (R01652). Non-enzymatic.

## dTDP-L-Rha biosynthesis, Glc-1P => dTDP-L-Rha (module M00793, complete in this genome)
1. D-Glucose 1-phosphate <=> dTDP-glucose. dTTP + D-Glucose 1-phosphate <=> Diphosphate + dTDP-glucose (R02328, EC 2.7.7.24). Catalysed by glucose-1-phosphate thymidylyltransferase: Tbon_03625.
2. dTDP-glucose <=> dTDP-4-oxo-6-deoxy-D-glucose. dTDP-glucose <=> dTDP-4-oxo-6-deoxy-D-glucose + H2O (R06513, EC 4.2.1.46). Catalysed by dTDP-glucose 4,6-dehydratase: rfbB (Tbon_03630).
3. dTDP-4-oxo-6-deoxy-D-glucose <=> dTDP-4-dehydro-beta-L-rhamnose (R06514, EC 5.1.3.13). Catalysed by dTDP-4-dehydrorhamnose 3,5-epimerase: rfbC (Tbon_03910).
4. dTDP-4-dehydro-beta-L-rhamnose <=> dTDP-L-rhamnose. dTDP-L-rhamnose + NADP+ <=> dTDP-4-dehydro-beta-L-rhamnose + NADPH + H+ (R02777, EC 1.1.1.133). Catalysed by dTDP-4-dehydrorhamnose reductase: rfbD (Tbon_03920).

## Cysteine biosynthesis, serine => cysteine (module M00021, complete in this genome)
1. L-Serine <=> O-Acetyl-L-serine. L-Serine + Acetyl-CoA <=> O-Acetyl-L-serine + CoA (R00586, EC 2.3.1.30). Catalysed by serine O-acetyltransferase: cysE (Tbon_05950), Tbon_08870, Tbon_13135.
2. O-Acetyl-L-serine + Hydrogen sulfide <=> L-Cysteine. O-Acetyl-L-serine + Hydrogen sulfide <=> L-Cysteine + Acetate (R00897, EC 2.5.1.47). Catalysed by cysteine synthase: cysK (Tbon_08075).

## Menaquinone biosynthesis, chorismate (+ polyprenyl-PP) => menaquinol (module M00116, partly present)
1. Chorismate <=> Isochorismate (R01717, EC 5.4.4.2). Catalysed by menaquinone-specific isochorismate synthase: Tbon_12765.
2. Isochorismate <=> 2-Succinyl-5-enolpyruvyl-6-hydroxy-3-cyclohexene-1-carboxylate. Isochorismate + 2-Oxoglutarate <=> 2-Succinyl-5-enolpyruvyl-6-hydroxy-3-cyclohexene-1-carboxylate + CO2 (R08165, EC 2.2.1.9). Catalysed by 2-succinyl-5-enolpyruvyl-6-hydroxy-3-cyclohexene-1-carboxylate synthase: menD (Tbon_12770).
3. 2-Succinyl-5-enolpyruvyl-6-hydroxy-3-cyclohexene-1-carboxylate <=> (1R,6R)-6-Hydroxy-2-succinylcyclohexa-2,4-diene-1-carboxylate. 2-Succinyl-5-enolpyruvyl-6-hydroxy-3-cyclohexene-1-carboxylate <=> (1R,6R)-6-Hydroxy-2-succinylcyclohexa-2,4-diene-1-carboxylate + Pyruvate (R08166, EC 4.2.99.20). Catalysed by 2-succinyl-6-hydroxy-2,4-cyclohexadiene-1-carboxylate synthase: menH (Tbon_12775).
4. (1R,6R)-6-Hydroxy-2-succinylcyclohexa-2,4-diene-1-carboxylate <=> 2-Succinylbenzoate. 2-Succinylbenzoate + H2O <=> (1R,6R)-6-Hydroxy-2-succinylcyclohexa-2,4-diene-1-carboxylate (R04031, EC 4.2.1.113). Catalysed by o-succinylbenzoate synthase: Tbon_12785.
5. 2-Succinylbenzoate <=> 2-Succinylbenzoyl-CoA. ATP + 2-Succinylbenzoate + CoA <=> AMP + Diphosphate + 2-Succinylbenzoyl-CoA (R04030, EC 6.2.1.26). Catalysed by o-succinylbenzoate---CoA ligase: menE (Tbon_12790).
6. 2-Succinylbenzoyl-CoA <=> 1,4-Dihydroxy-2-naphthoyl-CoA. 2-Succinylbenzoyl-CoA <=> 1,4-Dihydroxy-2-naphthoyl-CoA + H2O (R07263, EC 4.1.3.36). Catalysed by naphthoate synthase: menB (Tbon_12780).
7. 1,4-Dihydroxy-2-naphthoyl-CoA <=> 1,4-Dihydroxy-2-naphthoate. Reaction R07262. No gene is listed for this step.
8. 1,4-Dihydroxy-2-naphthoate + all-trans-Polyprenyl diphosphate <=> Demethylmenaquinol. all-trans-Polyprenyl diphosphate + 1,4-Dihydroxy-2-naphthoate <=> Demethylmenaquinol + Diphosphate + CO2 (R10757, EC 2.5.1.74). Catalysed by 1,4-dihydroxy-2-naphthoate polyprenyltransferase: menA (Tbon_06370), Tbon_07085.
9. Demethylmenaquinol <=> Menaquinol. Demethylmenaquinol + S-Adenosyl-L-methionine <=> Menaquinol + S-Adenosyl-L-homocysteine (R09736, EC 2.1.1.163). Catalysed by demethylmenaquinone methyltransferase / 2-methoxy-6-polyprenyl-1,4-benzoquinol methylase: Tbon_07090.

## C5 isoprenoid biosynthesis, non-mevalonate pathway (module M00096, partly present)
1. D-Glyceraldehyde 3-phosphate + Pyruvate <=> 1-Deoxy-D-xylulose 5-phosphate. Pyruvate + D-Glyceraldehyde 3-phosphate <=> 1-Deoxy-D-xylulose 5-phosphate + CO2 (R05636, EC 2.2.1.7). Catalysed by 1-deoxy-D-xylulose-5-phosphate synthase: dxs (Tbon_13145).
2. 1-Deoxy-D-xylulose 5-phosphate <=> 2-C-Methyl-D-erythritol 4-phosphate. 2-C-Methyl-D-erythritol 4-phosphate + NADP+ <=> 1-Deoxy-D-xylulose 5-phosphate + NADPH + H+ (R05688, EC 1.1.1.267). Catalysed by 1-deoxy-D-xylulose-5-phosphate reductoisomerase: Tbon_12800.
3. 2-C-Methyl-D-erythritol 4-phosphate <=> 4-(Cytidine 5'-diphospho)-2-C-methyl-D-erythritol. 2-C-Methyl-D-erythritol 4-phosphate + CTP <=> 4-(Cytidine 5'-diphospho)-2-C-methyl-D-erythritol + Diphosphate (R05633, EC 2.7.7.60). Catalysed by 2-C-methyl-D-erythritol 4-phosphate cytidylyltransferase: ispD (Tbon_02460).
4. 4-(Cytidine 5'-diphospho)-2-C-methyl-D-erythritol <=> 2-Phospho-4-(cytidine 5'-diphospho)-2-C-methyl-D-erythritol. 4-(Cytidine 5'-diphospho)-2-C-methyl-D-erythritol + ATP <=> 2-Phospho-4-(cytidine 5'-diphospho)-2-C-methyl-D-erythritol + ADP (R05634, EC 2.7.1.148). Catalysed by 4-diphosphocytidyl-2-C-methyl-D-erythritol kinase: ispE (Tbon_12855).
5. 2-Phospho-4-(cytidine 5'-diphospho)-2-C-methyl-D-erythritol <=> 2-C-Methyl-D-erythritol 2,4-cyclodiphosphate. 2-Phospho-4-(cytidine 5'-diphospho)-2-C-methyl-D-erythritol <=> 2-C-Methyl-D-erythritol 2,4-cyclodiphosphate + CMP (R05637, EC 4.6.1.12). Catalysed by 2-C-methyl-D-erythritol 2,4-cyclodiphosphate synthase: Tbon_02455.
6. 2-C-Methyl-D-erythritol 2,4-cyclodiphosphate <=> 1-Hydroxy-2-methyl-2-butenyl 4-diphosphate. 2-C-Methyl-D-erythritol 2,4-cyclodiphosphate + 2 Reduced ferredoxin <=> 1-Hydroxy-2-methyl-2-butenyl 4-diphosphate + H2O + 2 Oxidized ferredoxin (R08689, EC 1.17.7.1). Catalysed by (E)-4-hydroxy-3-methylbut-2-enyl-diphosphate synthase: ispG (Tbon_13195). Alternatively: 1-Hydroxy-2-methyl-2-butenyl 4-diphosphate + H2O + Oxidized flavodoxin <=> 2-C-Methyl-D-erythritol 2,4-cyclodiphosphate + Reduced flavodoxin (R10859, EC 1.17.7.3). Catalysed by (E)-4-hydroxy-3-methylbut-2-enyl-diphosphate synthase: ispG.
7. 1-Hydroxy-2-methyl-2-butenyl 4-diphosphate <=> Isopentenyl diphosphate. 1-Hydroxy-2-methyl-2-butenyl 4-diphosphate + 2 Reduced ferredoxin + 2 H+ <=> Isopentenyl diphosphate + 2 Oxidized ferredoxin + H2O (R05884, EC 1.17.7.4). Catalysed by 4-hydroxy-3-methylbut-2-en-1-yl diphosphate reductase: ispH (Tbon_02670).
8. Isopentenyl diphosphate <=> Dimethylallyl diphosphate. Reaction R01123. No gene is listed for this step.

## Siroheme biosynthesis, glutamyl-tRNA => siroheme (module M00846, partly present)
1. L-Glutamyl-tRNA(Glu) <=> (S)-4-Amino-5-oxopentanoate. L-Glutamyl-tRNA(Glu) + NADPH + H+ <=> (S)-4-Amino-5-oxopentanoate + tRNA(Glu) + NADP+ (R04109, EC 1.2.1.70). Catalysed by glutamyl-tRNA reductase: Tbon_00560, Tbon_08655.
2. (S)-4-Amino-5-oxopentanoate <=> 5-Aminolevulinate. 5-Aminolevulinate <=> (S)-4-Amino-5-oxopentanoate (R02272, EC 5.4.3.8). Catalysed by glutamate-1-semialdehyde 2,1-aminomutase: Tbon_08690, Tbon_11280.
3. 5-Aminolevulinate <=> Porphobilinogen. 2 5-Aminolevulinate <=> Porphobilinogen + 2 H2O (R00036, EC 4.2.1.24). Catalysed by porphobilinogen synthase: hemB (Tbon_13495).
4. Porphobilinogen <=> Hydroxymethylbilane. 4 Porphobilinogen + H2O <=> Hydroxymethylbilane + 4 Ammonia (R00084, EC 2.5.1.61). Catalysed by hydroxymethylbilane synthase: hemC (Tbon_08695).
5. Hydroxymethylbilane <=> Uroporphyrinogen III. Hydroxymethylbilane <=> Uroporphyrinogen III + H2O (R03165, EC 4.2.1.75). Catalysed by uroporphyrinogen III methyltransferase / synthase: cobA (Tbon_08675).
6. Uroporphyrinogen III <=> Precorrin 2. 2 S-Adenosyl-L-methionine + Uroporphyrinogen III <=> 2 S-Adenosyl-L-homocysteine + Precorrin 2 (R03194, EC 2.1.1.107). Catalysed by uroporphyrinogen III methyltransferase / synthase: cobA.
7. Precorrin 2 <=> Sirohydrochlorin. Precorrin 2 + NAD+ <=> Sirohydrochlorin + NADH + H+ (R03947, EC 1.3.1.76). Catalysed by precorrin-2 dehydrogenase: Tbon_08680.
8. Sirohydrochlorin <=> Siroheme. Reaction R02864. No gene is listed for this step.

## Tryptophan biosynthesis, chorismate => tryptophan (module M00023, partly present)
1. Chorismate <=> Anthranilate. Chorismate + Ammonia <=> Anthranilate + Pyruvate + H2O (R00985, EC 4.1.3.27). Catalysed by anthranilate synthase component I: trpE (Tbon_02850); anthranilate synthase component II: Tbon_02825. Alternatively: Chorismate + L-Glutamine <=> Anthranilate + Pyruvate + L-Glutamate (R00986, EC 4.1.3.27). Catalysed by anthranilate synthase component I: trpE; anthranilate synthase component II: Tbon_02825.
2. Anthranilate <=> N-(5-Phospho-D-ribosyl)anthranilate. N-(5-Phospho-D-ribosyl)anthranilate + Diphosphate <=> Anthranilate + 5-Phospho-alpha-D-ribose 1-diphosphate (R01073, EC 2.4.2.18). Catalysed by anthranilate phosphoribosyltransferase: trpD (Tbon_02820).
3. N-(5-Phospho-D-ribosyl)anthranilate <=> 1-(2-Carboxyphenylamino)-1-deoxy-D-ribulose 5-phosphate (R03509, EC 5.3.1.24). Catalysed by phosphoribosylanthranilate isomerase: Tbon_05775.
4. 1-(2-Carboxyphenylamino)-1-deoxy-D-ribulose 5-phosphate <=> Indoleglycerol phosphate. Reaction R03508. No gene is listed for this step.
5. Indoleglycerol phosphate <=> L-Tryptophan. L-Serine + Indoleglycerol phosphate <=> L-Tryptophan + D-Glyceraldehyde 3-phosphate + H2O (R02722, EC 4.2.1.20). Catalysed by tryptophan synthase alpha chain: Tbon_02790; tryptophan synthase beta chain: trpB (Tbon_02805); tryptophan synthase beta chain: Tbon_02870.

## Ornithine-ammonia cycle (module M00978, partly present)
1. Ammonia <=> L-Glutamine. ATP + L-Glutamate + Ammonia <=> ADP + Orthophosphate + L-Glutamine (R00253, EC 6.3.1.2). Catalysed by glutamine synthetase: Tbon_04990, glnA (Tbon_07825).
2. L-Glutamine <=> Carbamoyl phosphate. 2 ATP + L-Glutamine + HCO3- + H2O <=> 2 ADP + Orthophosphate + L-Glutamate + Carbamoyl phosphate (R00575, EC 6.3.5.5). Catalysed by carbamoyl-phosphate synthase large subunit: carB (Tbon_01005); carbamoyl-phosphate synthase small subunit: carA (Tbon_00995).
3. Carbamoyl phosphate <=> L-Citrulline. Carbamoyl phosphate + L-Ornithine <=> Orthophosphate + L-Citrulline (R01398, EC 2.1.3.3). Catalysed by ornithine carbamoyltransferase: argF (Tbon_11410).
4. L-Citrulline <=> N-(L-Arginino)succinate. ATP + L-Citrulline + L-Aspartate <=> AMP + Diphosphate + N-(L-Arginino)succinate (R01954, EC 6.3.4.5). Catalysed by argininosuccinate synthase: Tbon_12980.
5. N-(L-Arginino)succinate <=> L-Arginine. N-(L-Arginino)succinate <=> Fumarate + L-Arginine (R01086, EC 4.3.2.1). Catalysed by argininosuccinate lyase: argH (Tbon_10865).
6. L-Arginine <=> CO2 + Ammonia. Reaction R13308. No gene is listed for this step.

## Glyoxylate cycle (module M00012, partly present)
1. Acetyl-CoA + Oxaloacetate <=> Citrate. Citrate + CoA <=> Acetyl-CoA + H2O + Oxaloacetate (R00351, EC 2.3.3.5). Catalysed by 2-methylcitrate synthase: Tbon_02900.
2. Citrate <=> cis-Aconitate. Citrate <=> cis-Aconitate + H2O (R01325, EC 4.2.1.3). Catalysed by aconitate hydratase A / 2-methylisocitrate dehydratase: acnA (Tbon_00665).
3. cis-Aconitate <=> Isocitrate. Isocitrate <=> cis-Aconitate + H2O (R01900, EC 4.2.1.3). Catalysed by aconitate hydratase A / 2-methylisocitrate dehydratase: acnA.
4. Isocitrate <=> Glyoxylate. Reaction R00479. No gene is listed for this step.
5. Acetyl-CoA + Glyoxylate => (S)-Malate. Reaction R00472 or R00473 then R10612. No gene is listed for this step.
6. (S)-Malate <=> Oxaloacetate. (S)-Malate + NAD+ <=> Oxaloacetate + NADH + H+ (R00342, EC 1.1.1.37). Catalysed by malate dehydrogenase: mdh (Tbon_10575).

## Phenylalanine biosynthesis, chorismate => phenylpyruvate => phenylalanine (module M00024, partly present)
1. Chorismate <=> Prephenate (R01715, EC 5.4.99.5). Catalysed by chorismate mutase: aroH (Tbon_02785).
2. Prephenate <=> Phenylpyruvate. Prephenate <=> Phenylpyruvate + H2O + CO2 (R01373, EC 4.2.1.51). Catalysed by prephenate dehydratase: pheA (Tbon_00025).
3. Phenylpyruvate <=> L-Phenylalanine. L-Phenylalanine + 2-Oxoglutarate <=> Phenylpyruvate + L-Glutamate (R00694, EC 2.6.1.9). Catalysed by histidinol-phosphate aminotransferase: hisC.

## C10-C20 isoprenoid biosynthesis, bacteria (module M00364, partly present)
1. Dimethylallyl diphosphate + Isopentenyl diphosphate <=> Geranyl diphosphate. Dimethylallyl diphosphate + Isopentenyl diphosphate <=> Diphosphate + Geranyl diphosphate (R01658, EC 2.5.1.1). Catalysed by geranylgeranyl diphosphate synthase, type I: Tbon_13140.
2. Geranyl diphosphate + Isopentenyl diphosphate <=> trans,trans-Farnesyl diphosphate. Geranyl diphosphate + Isopentenyl diphosphate <=> Diphosphate + trans,trans-Farnesyl diphosphate (R02003, EC 2.5.1.10). Catalysed by geranylgeranyl diphosphate synthase, type I: Tbon_13140.
3. trans,trans-Farnesyl diphosphate + Isopentenyl diphosphate <=> Geranylgeranyl diphosphate. trans,trans-Farnesyl diphosphate + Isopentenyl diphosphate <=> Diphosphate + Geranylgeranyl diphosphate (R02061, EC 2.5.1.29). Catalysed by geranylgeranyl diphosphate synthase, type I: Tbon_13140.

## Trehalose biosynthesis, D-glucose-1P => trehalose (module M00565, partly present)
1. D-Glucose 1-phosphate <=> ADP-glucose. ATP + D-Glucose 1-phosphate <=> Diphosphate + ADP-glucose (R00948, EC 2.7.7.27). Catalysed by glucose-1-phosphate adenylyltransferase: Tbon_02885.
2. ADP-glucose <=> Amylose. ADP-glucose + Amylose <=> ADP + Amylose (R02421, EC 2.4.1.21). Catalysed by starch synthase: Tbon_10845.
3. Amylose <=> Starch (R02110, EC 2.4.1.18). Catalysed by 1,4-alpha-glucan branching enzyme: glgB (Tbon_03000).
4. Starch <=> Maltodextrin. Reaction R11261. No gene is listed for this step.
5. Maltodextrin <=> 1-alpha-D-[(1->4)-alpha-D-Glucosyl](n-1)-alpha-D-glucopyranoside. Reaction R01824. No gene is listed for this step.
6. 1-alpha-D-[(1->4)-alpha-D-Glucosyl](n-1)-alpha-D-glucopyranoside <=> alpha,alpha-Trehalose. Reaction R11256. No gene is listed for this step.

## Zeaxanthin biosynthesis, lycopene => beta-carotene => zeaxanthin (module M01045, partly present)
1. Lycopene <=> gamma-Carotene (R05341, EC 5.5.1.19). Catalysed by lycopene beta-cyclase: Tbon_10810.
2. gamma-Carotene <=> beta-Carotene (R03824, EC 5.5.1.19). Catalysed by lycopene beta-cyclase: Tbon_10810.
3. beta-Carotene <=> beta-Cryptoxanthin. Reaction R07558. No gene is listed for this step.
4. beta-Cryptoxanthin <=> Zeaxanthin. Reaction R07559. No gene is listed for this step.

## Further reactions
7,9,12-Octaketide intermediate 3 <=> Octaketide bicyclic intermediate. 7,9,12-Octaketide intermediate 3 <=> Octaketide bicyclic intermediate + H2O (R09305, EC 4.-.-.-). Catalysed by cyclase: Tbon_10495.
3-Oxo-OPC8-CoA <=> OPC6-CoA. OPC6-CoA + Acetyl-CoA <=> CoA + 3-Oxo-OPC8-CoA (R07891, EC 2.3.1.16). Catalysed by acetyl-CoA acyltransferase: Tbon_02725, Tbon_03890.
3-Oxo-OPC6-CoA <=> OPC4-CoA. OPC4-CoA + Acetyl-CoA <=> CoA + 3-Oxo-OPC6-CoA (R07895, EC 2.3.1.16). Catalysed by acetyl-CoA acyltransferase: Tbon_02725, Tbon_03890.
3-Oxo-OPC4-CoA <=> (+)-7-Isojasmonic acid CoA. (+)-7-Isojasmonic acid CoA + Acetyl-CoA <=> CoA + 3-Oxo-OPC4-CoA (R07899, EC 2.3.1.16). Catalysed by acetyl-CoA acyltransferase: Tbon_02725, Tbon_03890.
Acetyl-CoA <=> Acetoacetyl-CoA. 2 Acetyl-CoA <=> CoA + Acetoacetyl-CoA (R00238, EC 2.3.1.16, 2.3.1.9). Catalysed by acetyl-CoA C-acetyltransferase: Tbon_05520, Tbon_06765, Tbon_12915; acetyl-CoA acyltransferase: Tbon_02725, Tbon_03890.
(5S,6S)-6-Amino-5-hydroxycyclohexa-1,3-diene-1-carboxylate <=> (1R,6S)-6-Amino-5-oxocyclohex-2-ene-1-carboxylate (R09707, EC 5.3.3.17). Catalysed by trans-2,3-dihydro-3-hydroxyanthranilate isomerase: Tbon_01020.
L-Glutamate <=> L-Glutamyl-tRNA(Glu). tRNA(Glu) + L-Glutamate + ATP <=> L-Glutamyl-tRNA(Glu) + Diphosphate + AMP (R05578, EC 6.1.1.17). Catalysed by glutamyl-tRNA synthetase: Tbon_12220.
2-Phosphoglycolate <=> Glycolate. 2-Phosphoglycolate + H2O <=> Glycolate + Orthophosphate (R01334, EC 3.1.3.18). Catalysed by phosphoglycolate phosphatase: Tbon_10120.
Glycolate + Oxygen <=> Glyoxylate + Hydrogen peroxide (R00475, EC 1.1.3.15). Catalysed by glycolate dehydrogenase FAD-linked subunit: Tbon_03735; glycolate dehydrogenase FAD-binding subunit: Tbon_03740; glycolate dehydrogenase iron-sulfur subunit: Tbon_03745.
